m9-EX_glc_e:7.44Context_Model (extrevaro/e-merlin): Alternate Carbon Metabolism
Organism: Pseudomonas putida KT2440
54 reactions and 77 genes.
The model file names no subsystems; reactions are grouped by the subsystem or pathway that their identifiers have in BiGG, VMH, KEGG or MetaCyc, so a group may be only a fragment of its pathway.

1. Allantoate amidohydrolase, EC 3.5.3.9
   Allantoate + 2 H2O + 2 H+ => CO2 + 2 Ammonium + (-)-Ureidoglycolate  (cytosol)
   Genes: PP_0614 or PP_3530 or PP_4034

2. Arginine deiminase, EC 3.5.3.6
   L-Arginine + H2O => L-Citrulline + Ammonium  (cytosol)
   Genes: PP_1001

3. Cytidine hydrolase, EC 3.2.2.3, 3.2.2.8
   Cytidine + H2O => Cytosine + D-Ribose  (cytosol)
   Genes: PP_2460

4. Ribokinase, EC 2.7.1.15
   ATP C10H12N5O13P3 + D-Ribose => ADP C10H12N5O10P2 + H+ + Alpha-D-Ribose 5-phosphate  (cytosol)
   Genes: PP_2458

5. Phosphopentomutase, EC 5.4.2, 5.4.2.2, 5.4.2.7
   Alpha-D-Ribose 1-phosphate <=> Alpha-D-Ribose 5-phosphate  (cytosol)
   Genes: PP_1777 or PP_5288

6. Fructose-1-phosphate kinase, EC 2.7.1.56
   ATP C10H12N5O13P3 + D-Fructose 1-phosphate => ADP C10H12N5O10P2 + D-Fructose 1,6-bisphosphate + H+  (cytosol)
   Genes: PP_0794

7. Galactarate dehydratase, EC 4.2.1.42
   D-Galactarate => 5-Dehydro-4-deoxy-D-glucarate + H2O  (cytosol)
   Genes: PP_3601

8. Gamma-glutamyl-gamma-aminobutyric acid hydrolase, EC 3.5.1.94
   Gamma-glutamyl-gamma aminobutyric acid + H2O => 4-Aminobutanoate + L-Glutamate  (cytosol)
   Genes: PP_1842 or PP_2179 or PP_3598 or PP_5298

9. Gamma glutamyl putrescine synthase, EC 6.3.1.11
   ATP C10H12N5O13P3 + L-Glutamate + Putrescine => ADP C10H12N5O10P2 + Gamma-glutamyl-putrescine + H+ + Phosphate  (cytosol)
   Genes: PP_2178 or PP_3148 or PP_4399 or PP_4547 or PP_5183 or PP_5184 or PP_5299

10. Gamma glutamyl putrescine oxidase
   Gamma-glutamyl-putrescine + H2O + O2 => Gamma-glutamyl-gamma-butyraldehyde + Hydrogen peroxide + Ammonium  (cytosol)
   Genes: PP_2448 or PP_3146 or PP_4020 or PP_4548 or PP_5273

11. Hydroxypyruvate reductase (NADH), EC 1.1.1.26, 1.1.1.29, 1.1.1.81
   H+ + Hydroxypyruvate + Nicotinamide adenine dinucleotide - reduced <=> (R)-Glycerate + Nicotinamide adenine dinucleotide  (cytosol)
   Genes: PP_0762

12. Tartronate semialdehyde reductase, EC 1.1.1, 1.1.1.60
   2-Hydroxy-3-oxopropanoate + H+ + Nicotinamide adenine dinucleotide - reduced <=> (R)-Glycerate + Nicotinamide adenine dinucleotide  (cytosol)
   Genes: PP_4299

13. Gluconokinase, EC 2.7.1.12
   ATP C10H12N5O13P3 + D-Gluconate => 6-Phospho-D-gluconate + ADP C10H12N5O10P2 + H+  (cytosol)
   Genes: PP_3416

14. Hydroxypyruvate isomerase, EC 5.3.1.22
   Hydroxypyruvate <=> 2-Hydroxy-3-oxopropanoate  (cytosol)
   Genes: PP_4298

15. Hydroxypyruvate reductase (NADPH), EC 1.1.1, 1.1.1.79, 1.1.1.81
   H+ + Hydroxypyruvate + Nicotinamide adenine dinucleotide phosphate - reduced => (R)-Glycerate + Nicotinamide adenine dinucleotide phosphate  (cytosol)
   Genes: PP_4300

16. Lactaldehyde dehydrogenase, EC 1.2.1.22
   H2O + L-Lactaldehyde + Nicotinamide adenine dinucleotide => 2 H+ + L-Lactate + Nicotinamide adenine dinucleotide - reduced  (cytosol)
   Genes: PP_0545 or PP_2694

17. 3-Methylbutanoyl-CoA:(acceptor) 2,3-oxidoreductase, EC 1.3.8.4, 1.3.8.7, 1.3.99.10
   Flavin adenine dinucleotide oxidized + Isovaleryl-CoA => 3-Methylbut-2-enoyl-CoA + Flavin adenine dinucleotide reduced  (cytosol)
   Genes: PP_4064

18. 2-methylcitrate synthase, EC 2.3.3.5
   H2O + Oxaloacetate + Propanoyl-CoA => 2-Methylcitrate + Coenzyme A + H+  (cytosol)
   Genes: PP_2335

19. 2-methylcitrate dehydratase, EC 4.2.1.79
   2-Methylcitrate => Cis-2-Methylaconitate + H2O  (cytosol)
   Genes: PP_2338

20. 2-methylisocitrate dehydratase, EC 4.2.1.99
   Cis-2-Methylaconitate + H2O <=> Methylisocitrate  (cytosol)
   Genes: PP_2336

21. Methylisocitrate lyase, EC 4.1.3.30
   Methylisocitrate <=> Pyruvate + Succinate  (cytosol)
   Genes: PP_2334

22. Propanoyl-CoA: succinate CoA-transferase, EC 2.8.3.1
   Propanoyl-CoA + Succinate => Propionate (n-C3:0) + Succinyl-CoA  (cytosol)
   Genes: PP_0154

23. Phosphoglycolate phosphatase, EC 3.1.3.18
   2-Phosphoglycolate + H2O => Glycolate C2H3O3 + Phosphate  (cytosol)
   Genes: PP_0416 or PP_1764

24. Phosphoglucomutase, EC 5.4.2.2, 5.4.2.5, 5.4.2.8
   D-Glucose 1-phosphate <=> D-Glucose 6-phosphate  (cytosol)
   Genes: PP_1777 or PP_3578 or PP_5288

25. Phosphomannomutase, EC 5.4.2.8
   D-Mannose 1-phosphate <=> D-Mannose 6-phosphate  (cytosol)
   Genes: PP_1777 or PP_5288

26. Mannose-6-phosphate isomerase, EC 5.3.1.8
   D-Mannose 6-phosphate <=> D-Fructose 6-phosphate  (cytosol)
   Genes: PP_1277 or PP_1776

27. Ribose 1-phosphokinase
   ATP C10H12N5O13P3 + Alpha-D-Ribose 1-phosphate => ADP C10H12N5O10P2 + H+ + D-Ribose 1,5-bisphosphate  (cytosol)

28. Ribose-1,5-bisphosphokinase, EC 2.7.4.23
   ATP C10H12N5O13P3 + D-Ribose 1,5-bisphosphate => ADP C10H12N5O10P2 + 5-Phospho-alpha-D-ribose 1-diphosphate  (cytosol)
   Genes: PP_4469

29. Ring 1,2-epoxyphenylacetyl-CoA isomerase (oxepin-CoA forming)
   Ring 1,2-epoxyphenylacetyl-CoA <=> 2-oxepin-2(3H)-ylideneacetyl-CoA  (cytosol)
   Genes: PP_3283

30. Oxepin-CoA hydrolase/ 3-oxo-5,6-dehydrosuberyl-CoA semialdehyde dehydrogenase (NADP+)
   2-oxepin-2(3H)-ylideneacetyl-CoA + 2 H2O + Nicotinamide adenine dinucleotide phosphate => 3-oxo-5,6-dehydrosuberyl-CoA + 2 H+ + Nicotinamide adenine dinucleotide phosphate - reduced  (cytosol)
   Genes: PP_3270

31. 3-oxo-5,6-dehydrosuberyl-CoA thiolase, EC 2.3.1.223
   3-oxo-5,6-dehydrosuberyl-CoA + Coenzyme A => 2,3-dehydroadipyl-CoA + Acetyl-CoA  (cytosol)
   Genes: PP_3280 and PP_3283

32. 2,3-dehydroadipyl-CoA hydratase, EC 4.2.1.17
   2,3-dehydroadipyl-CoA + H2O <=> (3S)-3-Hydroxyadipyl-CoA  (cytosol)
   Genes: PP_3284

33. 3-hydroxyadipyl-CoA dehydrogenase (NAD+), EC 1.1.1.157, 1.1.1.35
   (3S)-3-Hydroxyadipyl-CoA + Nicotinamide adenine dinucleotide <=> H+ + Nicotinamide adenine dinucleotide - reduced + 3-Oxoadipyl-CoA  (cytosol)
   Genes: PP_3282

34. Taurine dioxygenase, EC 1.14.11.17
   2-Oxoglutarate + O2 + Taurine C2H7NO3S => Aminoacetaldehyde + CO2 + H+ + Sulfite + Succinate  (cytosol)
   Genes: PP_0169 or PP_0230

35. UDPglucose 4-epimerase, EC 5.1.3.2
   UDPglucose <=> UDPgalactose  (cytosol)
   Genes: PP_0551 or PP_1803 or PP_3129

36. Uridine hydrolase, EC 3.2.2.3
   H2O + Uridine => D-Ribose + Uracil  (cytosol)
   Genes: PP_2460

37. Acyl-CoA dehydrogenase (pentanoyl-CoA)
   Flavin adenine dinucleotide oxidized + Pentanoyl-CoA <=> Flavin adenine dinucleotide reduced + Pent-2-enoyl-CoA  (cytosol)
   Genes: PP_1893 or PP_2216

38. 2-hydroxyethyldisulfide reductase
   2-hydroxyethyldisulfide + 2 Reduced glutathione => Oxidized glutathione + 2 Mercaptoethanol  (cytosol)
   Genes: PP_2933

39. Aldehyde dehydrogenase (acetaldehyde, NADP), EC 1.2.1.-, 1.2.1.4, 1.2.1.5
   Acetaldehyde + H2O + Nicotinamide adenine dinucleotide phosphate => Acetate + 2 H+ + Nicotinamide adenine dinucleotide phosphate - reduced  (cytosol)
   Genes: PP_2492

40. NADPH-dependent curcumin reductase
   Curcumin + H+ + Nicotinamide adenine dinucleotide phosphate - reduced => Dihydrocurcumin + Nicotinamide adenine dinucleotide phosphate  (cytosol)
   Genes: PP_2476

41. NADPH-dependent dihydrocurcumin reductase
   Dihydrocurcumin + H+ + Nicotinamide adenine dinucleotide phosphate - reduced => Nicotinamide adenine dinucleotide phosphate + Tetrahydrocurcumin  (cytosol)
   Genes: PP_2476

42. Arabinose-5-phosphate isomerase, EC 5.3.1.13
   D-Ribulose 5-phosphate <=> D-Arabinose 5-phosphate  (cytosol)
   Genes: PP_0957 or PP_1806

43. Adenosine hydrolase, EC 3.2.2.1, 3.2.2.7, 3.2.2.8
   Adenosine + H2O => Adenine + D-Ribose  (cytosol)
   Genes: PP_2460

44. Alcohol dehydrogenase (glycerol), EC 1.1.1.21, 1.1.1.72
   D-Glyceraldehyde + H+ + Nicotinamide adenine dinucleotide - reduced <=> Glycerol + Nicotinamide adenine dinucleotide  (cytosol)
   Genes: PP_0545 or PP_1616 or PP_2694

45. Glycerol kinase, EC 2.7.1.30
   ATP C10H12N5O13P3 + Glycerol => ADP C10H12N5O10P2 + Glycerol 3-phosphate + H+  (cytosol)
   Genes: PP_1075

46. Glycerol-3-phosphate dehydrogenase (NADP), EC 1.1.1.94
   Glycerol 3-phosphate + Nicotinamide adenine dinucleotide phosphate <=> Dihydroxyacetone phosphate + H+ + Nicotinamide adenine dinucleotide phosphate - reduced  (cytosol)
   Genes: PP_4169

47. Aldehyde dehydrogenase (phenylacetaldehyde, NAD), EC 1.2.1.39, 1.2.1.5
   H2O + Nicotinamide adenine dinucleotide + Phenylacetaldehyde => 2 H+ + Nicotinamide adenine dinucleotide - reduced + Phenylacetic acid  (cytosol)
   Genes: PP_2680 or (PP_3463 and PP_3464 and PP_3465)

48. Phenylacetate-CoA ligase, EC 6.2.1.30
   ATP C10H12N5O13P3 + Coenzyme A + Phenylacetic acid => AMP C10H12N5O7P + Phenylacetyl-CoA + Diphosphate  (cytosol)
   Genes: PP_3279

49. Aldehyde dehydrogenase (acetaldehyde, NAD), EC 1.2.1.3, 1.2.1.5
   Acetaldehyde + H2O + Nicotinamide adenine dinucleotide => Acetate + 2 H+ + Nicotinamide adenine dinucleotide - reduced  (cytosol)
   Genes: PP_0545 or PP_2589 or PP_2694

50. 2-dehydro-3-deoxygluconokinase, EC 2.7.1.178, 2.7.1.45
   2-Dehydro-3-deoxy-D-gluconate + ATP C10H12N5O13P3 => 2-Dehydro-3-deoxy-D-gluconate 6-phosphate + ADP C10H12N5O10P2 + H+  (cytosol)
   Genes: PP_3378

51. Maltooligosyltrehalose trehalohydrolase (maltosyltrehalose)
   H2O + Maltosyltrehalose => Maltose C12H22O11 + Trehalose  (cytosol)
   Genes: PP_4051

52. Maltose trehalose isomerase, EC 5.4.99.16
   Trehalose <=> Maltose C12H22O11  (cytosol)
   Genes: PP_2918 or PP_4059

53. Amylomaltase (maltotriose), EC 2.4.1.25
   Maltose C12H22O11 + Maltotriose C18H32O16 <=> D-Glucose + Maltotetraose  (cytosol)
   Genes: PP_4052

54. Maltooligosyltrehalose synthase (maltotetraose)
   Maltotetraose => Maltosyltrehalose  (cytosol)
   Genes: PP_4053

Genes: PP_0614, PP_3530, PP_4034, PP_1001, PP_2460, PP_3284, PP_0794, PP_4169, PP_3601, PP_1842, PP_2179, PP_3598, PP_5298, PP_2448, PP_3146, PP_4020, PP_4548, PP_5273, PP_2178, PP_3148, PP_4399, PP_4547, PP_5183, PP_5184, PP_5299, PP_0762, PP_1075, PP_3416, PP_3282, PP_4298, PP_4300, PP_0545, PP_2694, PP_1277, PP_1776, PP_4064, PP_2338, PP_2334, PP_2335, PP_2336, PP_4051, PP_4053, PP_2918, PP_4059, PP_3270, PP_3280, PP_3283, PP_3279, PP_0416, PP_1764, PP_1777, PP_3578, PP_5288, PP_0154, PP_4469, PP_2458, PP_0169, PP_0230, PP_4299, PP_0551, PP_1803, PP_3129, PP_1893, PP_2216, PP_2933, PP_2492, PP_4052, PP_2476, PP_0957, PP_1806, PP_1616, PP_2680, PP_3463, PP_3464, PP_3465, PP_2589, PP_3378